Biosynthesis of secondary metabolites - Escherichia coli O104:H4 2009EL-2071 (EAEC) (part 2 of 3)
KEGG pathway eso01110
Organism: Escherichia coli O104:H4 2009EL-2071 (EAEC) (Prokaryotes > Bacteria > Enterobacteria > Escherichia)
Derived from the reference map by orthology, which does not show that the pathway is active here.

## Pantothenate biosynthesis, valine/L-aspartate => pantothenate (module M00119, complete in this genome)
(5) (R)-Pantoate + beta-Alanine <=> Pantothenate. ATP + (R)-Pantoate + beta-Alanine <=> AMP + Diphosphate + Pantothenate (R02473, EC 6.3.2.1). Catalysed by pantoate--beta-alanine ligase: panC (O3O_04485).

## Leucine biosynthesis, 2-oxoisovalerate => 2-oxoisocaproate (module M00432, complete in this genome)
(1) 3-Methyl-2-oxobutanoic acid + Acetyl-CoA <=> alpha-Isopropylmalate. alpha-Isopropylmalate + CoA <=> Acetyl-CoA + 3-Methyl-2-oxobutanoic acid + H2O (R01213, EC 2.3.3.13). Catalysed by 2-isopropylmalate synthase: O3O_04205.
(2) alpha-Isopropylmalate <=> (2R,3S)-3-Isopropylmalate. alpha-Isopropylmalate <=> 2-Isopropylmaleate + H2O (R03968, EC 4.2.1.33). Catalysed by 3-isopropylmalate/(R)-2-methylmalate dehydratase large subunit: O3O_04195; 3-isopropylmalate/(R)-2-methylmalate dehydratase small subunit: leuD (O3O_04190). Then: (2R,3S)-3-Isopropylmalate <=> 2-Isopropylmaleate + H2O (R04001, EC 4.2.1.33). Catalysed by 3-isopropylmalate/(R)-2-methylmalate dehydratase large subunit: O3O_04195; 3-isopropylmalate/(R)-2-methylmalate dehydratase small subunit: leuD.
(3) (2R,3S)-3-Isopropylmalate => 4-Methyl-2-oxopentanoate. (2R,3S)-3-Isopropylmalate + NAD+ <=> (2S)-2-Isopropyl-3-oxosuccinate + NADH + H+ (R04426, EC 1.1.1.85). Catalysed by 3-isopropylmalate dehydrogenase: O3O_04200. Then: 4-Methyl-2-oxopentanoate + CO2 <=> (2S)-2-Isopropyl-3-oxosuccinate (R01652). Non-enzymatic.

## Aerobactin biosynthesis, lysine => aerobactin (module M00918, complete in this genome)
(1) L-Lysine <=> N6-Hydroxy-L-lysine. L-Lysine + Oxygen + NADPH + H+ <=> N6-Hydroxy-L-lysine + NADP+ + H2O (R00448, EC 1.14.13.59). Catalysed by lysine N6-hydroxylase: O3O_02285.
(2) N6-Hydroxy-L-lysine <=> N6-Acetyl-N6-hydroxy-L-lysine. Acetyl-CoA + N6-Hydroxy-L-lysine <=> CoA + N6-Acetyl-N6-hydroxy-L-lysine (R03168, EC 2.3.1.102). Catalysed by acetyl CoA:N6-hydroxylysine acetyl transferase: O3O_02275.
(3) N6-Acetyl-N6-hydroxy-L-lysine + Citrate <=> N2-Citryl-N6-acetyl-N6-hydroxy-L-lysine. Citrate + N6-Acetyl-N6-hydroxy-L-lysine + ATP <=> N2-Citryl-N6-acetyl-N6-hydroxy-L-lysine + AMP + Diphosphate (R10090, EC 6.3.2.38). Catalysed by N2-citryl-N6-acetyl-N6-hydroxylysine synthase: O3O_02270.
(4) N2-Citryl-N6-acetyl-N6-hydroxy-L-lysine <=> Aerobactin. N2-Citryl-N6-acetyl-N6-hydroxy-L-lysine + N6-Acetyl-N6-hydroxy-L-lysine + ATP <=> Aerobactin + AMP + Diphosphate (R10091, EC 6.3.2.39). Catalysed by aerobactin synthase: O3O_02280.

## Phenylalanine biosynthesis, chorismate => phenylpyruvate => phenylalanine (module M00024, complete in this genome)
(1) Chorismate <=> Prephenate (R01715, EC 5.4.99.5). Catalysed by chorismate mutase / prephenate dehydratase: pheA (O3O_19215); chorismate mutase / prephenate dehydrogenase: tyrA (O3O_19220).
(2) Prephenate <=> Phenylpyruvate. Prephenate <=> Phenylpyruvate + H2O + CO2 (R01373, EC 4.2.1.51). Catalysed by chorismate mutase / prephenate dehydratase: pheA.
(3) Phenylpyruvate <=> L-Phenylalanine. L-Phenylalanine + 2-Oxoglutarate <=> Phenylpyruvate + L-Glutamate (R00694, EC 2.6.1.1, 2.6.1.57, 2.6.1.9). Catalysed by aspartate aminotransferase: O3O_08590; histidinol-phosphate aminotransferase: O3O_16310; aromatic-amino-acid transaminase: O3O_01770.

## Cysteine biosynthesis, serine => cysteine (module M00021, complete in this genome)
(1) L-Serine <=> O-Acetyl-L-serine. L-Serine + Acetyl-CoA <=> O-Acetyl-L-serine + CoA (R00586, EC 2.3.1.30). Catalysed by serine O-acetyltransferase: cysE (O3O_24880).
(2) O-Acetyl-L-serine + Hydrogen sulfide <=> L-Cysteine. O-Acetyl-L-serine + Hydrogen sulfide <=> L-Cysteine + Acetate (R00897, EC 2.5.1.47). Catalysed by cysteine synthase: O3O_18320.

## C10-C20 isoprenoid biosynthesis, bacteria (module M00364, complete in this genome)
(1) Dimethylallyl diphosphate + Isopentenyl diphosphate <=> Geranyl diphosphate. Dimethylallyl diphosphate + Isopentenyl diphosphate <=> Diphosphate + Geranyl diphosphate (R01658, EC 2.5.1.1). Catalysed by farnesyl diphosphate synthase: O3O_05895.
(2) Geranyl diphosphate + Isopentenyl diphosphate <=> trans,trans-Farnesyl diphosphate. Geranyl diphosphate + Isopentenyl diphosphate <=> Diphosphate + trans,trans-Farnesyl diphosphate (R02003, EC 2.5.1.10). Catalysed by farnesyl diphosphate synthase: O3O_05895.
(3) trans,trans-Farnesyl diphosphate + Isopentenyl diphosphate <=> Geranylgeranyl diphosphate. Reaction R02061. No gene is listed for this step.

## Lysine biosynthesis, DAP aminotransferase pathway, aspartate => lysine (module M00527, partly present)
(1) L-Aspartate <=> 4-Phospho-L-aspartate. Reaction R00480 (O3O_01600, thrA, metL), as in step 1 of module M00018.
(2) 4-Phospho-L-aspartate <=> L-Aspartate 4-semialdehyde. Reaction R02291 (O3O_23765), as in step 2 of module M00018.
(3) L-Aspartate 4-semialdehyde <=> (2S,4S)-4-Hydroxy-2,3,4,5-tetrahydrodipicolinate. L-Aspartate 4-semialdehyde + Pyruvate <=> (2S,4S)-4-Hydroxy-2,3,4,5-tetrahydrodipicolinate + H2O (R10147, EC 4.3.3.7). Catalysed by 4-hydroxy-tetrahydrodipicolinate synthase: O3O_18610.
(4) (2S,4S)-4-Hydroxy-2,3,4,5-tetrahydrodipicolinate <=> 2,3,4,5-Tetrahydrodipicolinate. 2,3,4,5-Tetrahydrodipicolinate + NAD+ + H2O <=> (2S,4S)-4-Hydroxy-2,3,4,5-tetrahydrodipicolinate + NADH + H+ (R04198, EC 1.17.1.8). Catalysed by 4-hydroxy-tetrahydrodipicolinate reductase: O3O_03990. Alternatively: 2,3,4,5-Tetrahydrodipicolinate + NADP+ + H2O <=> (2S,4S)-4-Hydroxy-2,3,4,5-tetrahydrodipicolinate + NADPH + H+ (R04199, EC 1.17.1.8). Catalysed by 4-hydroxy-tetrahydrodipicolinate reductase: O3O_03990.
(5) 2,3,4,5-Tetrahydrodipicolinate <=> LL-2,6-Diaminoheptanedioate. Reaction R07613. No gene is listed for this step.
(6) LL-2,6-Diaminoheptanedioate <=> meso-2,6-Diaminoheptanedioate (R02735, EC 5.1.1.7). Catalysed by diaminopimelate epimerase: dapF (O3O_00520).
(7) meso-2,6-Diaminoheptanedioate <=> L-Lysine. meso-2,6-Diaminoheptanedioate <=> L-Lysine + CO2 (R00451, EC 4.1.1.20). Catalysed by diaminopimelate decarboxylase: O3O_20330.

## Ornithine-ammonia cycle (module M00978, partly present)
(1) Ammonia <=> L-Glutamine. ATP + L-Glutamate + Ammonia <=> ADP + Orthophosphate + L-Glutamine (R00253, EC 6.3.1.2). Catalysed by glutamine synthetase: glnA (O3O_00805).
(2) L-Glutamine <=> Carbamoyl phosphate. 2 ATP + L-Glutamine + HCO3- + H2O <=> 2 ADP + Orthophosphate + L-Glutamate + Carbamoyl phosphate (R00575, EC 6.3.5.5). Catalysed by carbamoyl-phosphate synthase large subunit: carB (O3O_04005); carbamoyl-phosphate synthase small subunit: O3O_04000.
(3) Carbamoyl phosphate <=> L-Citrulline. Carbamoyl phosphate + L-Ornithine <=> Orthophosphate + L-Citrulline (R01398, EC 2.1.3.3). Catalysed by ornithine carbamoyltransferase: O3O_03025.
(4) L-Citrulline <=> N-(L-Arginino)succinate. ATP + L-Citrulline + L-Aspartate <=> AMP + Diphosphate + N-(L-Arginino)succinate (R01954, EC 6.3.4.5). Catalysed by argininosuccinate synthase: O3O_22570.
(5) N-(L-Arginino)succinate <=> L-Arginine. N-(L-Arginino)succinate <=> Fumarate + L-Arginine (R01086, EC 4.3.2.1). Catalysed by argininosuccinate lyase: O3O_01315.
(6) L-Arginine <=> CO2 + Ammonia. Reaction R13308. No gene is listed for this step.

## Trehalose biosynthesis, D-glucose-1P => trehalose (module M00565, partly present)
(1) D-Glucose 1-phosphate <=> ADP-glucose. ATP + D-Glucose 1-phosphate <=> Diphosphate + ADP-glucose (R00948, EC 2.7.7.27). Catalysed by glucose-1-phosphate adenylyltransferase: glgC (O3O_23750).
(2) ADP-glucose <=> Amylose. ADP-glucose + Amylose <=> ADP + Amylose (R02421, EC 2.4.1.21). Catalysed by starch synthase: glgA (O3O_23745).
(3) Amylose <=> Starch (R02110, EC 2.4.1.18). Catalysed by 1,4-alpha-glucan branching enzyme: O3O_23760.
(4) Starch <=> Maltodextrin. Reaction R11261. No gene is listed for this step.
(5) Maltodextrin <=> 1-alpha-D-[(1->4)-alpha-D-Glucosyl](n-1)-alpha-D-glucopyranoside. Reaction R01824. No gene is listed for this step.
(6) 1-alpha-D-[(1->4)-alpha-D-Glucosyl](n-1)-alpha-D-glucopyranoside <=> alpha,alpha-Trehalose. Reaction R11256. No gene is listed for this step.

## dTDP-L-Rha biosynthesis, Glc-1P => dTDP-L-Rha (module M00793, partly present)
(1) D-Glucose 1-phosphate <=> dTDP-glucose. dTTP + D-Glucose 1-phosphate <=> Diphosphate + dTDP-glucose (R02328, EC 2.7.7.24). Catalysed by glucose-1-phosphate thymidylyltransferase: O3O_00420.
(2) dTDP-glucose <=> dTDP-4-oxo-6-deoxy-D-glucose. dTDP-glucose <=> dTDP-4-oxo-6-deoxy-D-glucose + H2O (R06513, EC 4.2.1.46). Catalysed by dTDP-glucose 4,6-dehydratase: O3O_00415.
(3) dTDP-4-oxo-6-deoxy-D-glucose <=> dTDP-4-dehydro-beta-L-rhamnose. Reaction R06514. No gene is listed for this step.
(4) dTDP-4-dehydro-beta-L-rhamnose <=> dTDP-L-rhamnose. Reaction R02777. No gene is listed for this step.

## Further reactions
* 3-Oxo-OPC8-CoA <=> OPC6-CoA. OPC6-CoA + Acetyl-CoA <=> CoA + 3-Oxo-OPC8-CoA (R07891, EC 2.3.1.16). Catalysed by acetyl-CoA acyltransferase: fadA (O3O_00695), fadI (O3O_17850).
* 3-Oxo-OPC6-CoA <=> OPC4-CoA. OPC4-CoA + Acetyl-CoA <=> CoA + 3-Oxo-OPC6-CoA (R07895, EC 2.3.1.16). Catalysed by acetyl-CoA acyltransferase: fadA, fadI.
* 3-Oxo-OPC4-CoA <=> (+)-7-Isojasmonic acid CoA. (+)-7-Isojasmonic acid CoA + Acetyl-CoA <=> CoA + 3-Oxo-OPC4-CoA (R07899, EC 2.3.1.16). Catalysed by acetyl-CoA acyltransferase: fadA, fadI.
* Acetyl-CoA <=> Acetoacetyl-CoA. 2 Acetyl-CoA <=> CoA + Acetoacetyl-CoA (R00238, EC 2.3.1.16, 2.3.1.9). Catalysed by acetyl-CoA C-acetyltransferase: O3O_20360; acetyl-CoA acyltransferase: fadA, fadI.
* trans-Anhydromevalonate 5-phosphate <=> Isopentenyl phosphate. trans-Anhydromevalonate 5-phosphate <=> Isopentenyl phosphate + CO2 (R12895, EC 4.1.1.126). Catalysed by flavin prenyltransferase: O3O_17695, O3O_19810.
* 2-Phosphoglycolate <=> Glycolate. 2-Phosphoglycolate + H2O <=> Glycolate + Orthophosphate (R01334, EC 3.1.3.18). Catalysed by phosphoglycolate phosphatase: O3O_23505.
* Glycolate + Oxygen <=> Glyoxylate + Hydrogen peroxide (R00475, EC 1.1.3.15). Catalysed by glycolate dehydrogenase FAD-linked subunit: O3O_21590; glycolate dehydrogenase FAD-binding subunit: glcE (O3O_21585); glycolate dehydrogenase iron-sulfur subunit: glcF (O3O_21580).
* Hydrogen peroxide <=> Oxygen. 2 Hydrogen peroxide <=> Oxygen + 2 H2O (R00009, EC 1.11.1.6). Catalysed by catalase: katE (O3O_14315).
* Glycine <=> L-Serine. 5,10-Methylenetetrahydrofolate + Glycine + H2O <=> Tetrahydrofolate + L-Serine (R00945, EC 2.1.2.1). Catalysed by glycine hydroxymethyltransferase: glyA (O3O_18990).
* Hydroxypyruvate <=> D-Glycerate. D-Glycerate + NAD+ <=> Hydroxypyruvate + NADH + H+ (R01388, EC 1.1.1.81). Catalysed by glyoxylate/hydroxypyruvate/2-ketogluconate reductase: O3O_24580; glyoxylate/hydroxypyruvate reductase: ghrA (O3O_09910).
* Hydroxypyruvate <=> D-Glycerate. D-Glycerate + NADP+ <=> Hydroxypyruvate + NADPH + H+ (R01392, EC 1.1.1.79, 1.1.1.81). Catalysed by glyoxylate/hydroxypyruvate/2-ketogluconate reductase: O3O_24580; glyoxylate/hydroxypyruvate reductase: ghrA.
* Glycine <=> Ammonia. Glycine + Tetrahydrofolate + NAD+ <=> 5,10-Methylenetetrahydrofolate + Ammonia + CO2 + NADH + H+ (R01221, EC 1.4.1.27). Catalysed by glycine cleavage system P protein (glycine dehydrogenase): O3O_20700; dihydrolipoyl dehydrogenase: O3O_04400; glycine cleavage system T protein (aminomethyltransferase): gcvT (O3O_20710); glycine cleavage system H protein: O3O_20705.
* 3,4-Dihydroxy-L-phenylalanine <=> 4,5-seco-Dopa. 3,4-Dihydroxy-L-phenylalanine + Oxygen <=> 4,5-seco-Dopa (R08836, EC 1.13.11.-). Catalysed by 4,5-DOPA dioxygenase extradiol: O3O_21890.
* D-Fructose 6-phosphate <=> D-Mannose 6-phosphate. D-Mannose 6-phosphate <=> D-Fructose 6-phosphate (R00772, EC 5.3.1.8). Catalysed by mannose-6-phosphate isomerase: O3O_13465.
* D-Mannose 6-phosphate <=> D-Mannose 1-phosphate (R01818, EC 5.4.2.8). Catalysed by phosphomannomutase: O3O_16435.
* D-Mannose 1-phosphate <=> GDP-mannose. GTP + D-Mannose 1-phosphate <=> Diphosphate + GDP-mannose (R00885, EC 2.7.7.13). Catalysed by mannose-1-phosphate guanylyltransferase: cpsB (O3O_16440).
* Anthraniloyl-CoA <=> 2-Methylquinolin-4-ol. Anthraniloyl-CoA + 2 Malonyl-CoA <=> 2-Methylquinolin-4-ol + 3 CO2 + 3 CoA (R12049, EC 2.3.1.-). Catalysed by acyl carrier protein: O3O_10210, O3O_21615.
* Indoleglycerol phosphate <=> Indole. Indoleglycerol phosphate <=> Indole + D-Glyceraldehyde 3-phosphate (R02340, EC 4.2.1.20). Catalysed by tryptophan synthase alpha chain: trpA; tryptophan synthase beta chain: O3O_11590.
* L-Methionine <=> S-Adenosyl-L-methionine. Orthophosphate + Diphosphate + S-Adenosyl-L-methionine <=> ATP + L-Methionine + H2O (R00177, EC 2.5.1.6). Catalysed by S-adenosylmethionine synthetase: O3O_20910.
* Prephenate <=> L-Arogenate. Oxaloacetate + L-Arogenate <=> L-Aspartate + Prephenate (R01731, EC 2.6.1.57). Catalysed by aromatic-amino-acid transaminase: O3O_01770.
* L-Arogenate <=> L-Phenylalanine. L-Arogenate <=> L-Phenylalanine + H2O + CO2 (R00691, EC 4.2.1.51). Catalysed by chorismate mutase / prephenate dehydratase: pheA.
* L-Lysine <=> Cadaverine. L-Lysine <=> Cadaverine + CO2 (R00462, EC 4.1.1.18). Catalysed by lysine decarboxylase: O3O_02145, O3O_04740.
* L-Glutamate + L-Cysteine => gamma-L-Glutamyl-L-cysteine. ATP + L-Glutamate + L-Cysteine <=> ADP + Orthophosphate + gamma-L-Glutamyl-L-cysteine (R00894, EC 6.3.2.2). Catalysed by glutamate---cysteine ligase: O3O_19530.
* trans,trans-Farnesyl diphosphate <=> di-trans,poly-cis-Undecaprenyl diphosphate. trans,trans-Farnesyl diphosphate + 8 Isopentenyl diphosphate <=> di-trans,poly-cis-Undecaprenyl diphosphate + 8 Diphosphate (R06447, EC 2.5.1.31). Catalysed by undecaprenyl diphosphate synthase: O3O_04680.
* trans,trans-Farnesyl diphosphate <=> all-trans-Octaprenyl diphosphate. trans,trans-Farnesyl diphosphate + 5 Isopentenyl diphosphate <=> all-trans-Octaprenyl diphosphate + 5 Diphosphate (R09248, EC 2.5.1.90). Catalysed by octaprenyl-diphosphate synthase: O3O_22640.
* Acyl-carrier protein + Malonyl-CoA <=> Malonyl-[acyl-carrier protein]. Malonyl-CoA + Acyl-carrier protein <=> CoA + Malonyl-[acyl-carrier protein] (R01626, EC 2.3.1.39). Catalysed by [acyl-carrier-protein] S-malonyltransferase: O3O_09450, O3O_10200.
* Acetyl-CoA <=> Malonyl-CoA. ATP + Acetyl-CoA + HCO3- <=> ADP + Orthophosphate + Malonyl-CoA (R00742, EC 6.4.1.2). Catalysed by acetyl-CoA carboxylase, biotin carboxylase subunit: O3O_22960; acetyl-CoA carboxylase carboxyl transferase subunit alpha: O3O_04735; acetyl-CoA carboxylase carboxyl transferase subunit beta: O3O_17720; acetyl-CoA carboxylase biotin carboxyl carrier protein: O3O_22955.
* Acetate <=> Acetyl-CoA. ATP + Acetate + CoA <=> AMP + Diphosphate + Acetyl-CoA (R00235, EC 6.2.1.1). Catalysed by acetyl-CoA synthetase: O3O_01850.
* Propanoyl-CoA + Acetyl-CoA <=> 2-Methylacetoacetyl-CoA. Propanoyl-CoA + Acetyl-CoA <=> CoA + 2-Methylacetoacetyl-CoA (R00927, EC 2.3.1.16). Catalysed by acetyl-CoA acyltransferase: fadA, fadI.
* cis-beta-D-Glucosyl-2-hydroxycinnamate <=> cis-2-Hydroxycinnamate. cis-beta-D-Glucosyl-2-hydroxycinnamate + H2O <=> cis-2-Hydroxycinnamate + D-Glucose (R04998, EC 3.2.1.21). Catalysed by beta-glucosidase: O3O_16850.
* Acetaldehyde <=> Acetate. Acetaldehyde + NADP+ + H2O <=> Acetate + NADPH + H+ (R00711, EC 1.2.1.-). Catalysed by aldehyde dehydrogenase: O3O_24765.
* Malonyl-CoA <=> Dodecanoyl-[acyl-carrier protein]. Malonyl-CoA + Acetyl-CoA <=> Dodecanoyl-[acyl-carrier protein] (R11671). Catalysed by 3-oxoacyl-[acyl-carrier protein] reductase: fabG (O3O_10205); enoyl-[acyl-carrier protein] reductase I: O3O_11740; [acyl-carrier-protein] S-malonyltransferase: O3O_09450, O3O_10200.
* L-Aspartate <=> Oxaloacetate. L-Aspartate + 2-Oxoglutarate <=> Oxaloacetate + L-Glutamate (R00355, EC 2.6.1.1). Catalysed by aspartate aminotransferase: O3O_08590.
* Oxaloacetate <=> Phosphoenolpyruvate. ATP + Oxaloacetate <=> ADP + Phosphoenolpyruvate + CO2 (R00341, EC 4.1.1.49). Catalysed by phosphoenolpyruvate carboxykinase (ATP): O3O_23595.
* Phosphoenolpyruvate + Glycerone <=> Pyruvate + Glycerone phosphate (R01012, EC 2.7.1.121). Catalysed by phosphoenolpyruvate---glycerone phosphotransferase subunit DhaK: O3O_10960.
* Pyruvate <=> Phosphoenolpyruvate. ATP + Pyruvate + H2O <=> AMP + Phosphoenolpyruvate + Orthophosphate (R00199, EC 2.7.9.2). Catalysed by pyruvate, water dikinase: O3O_13915.
* Pyruvate <=> Phosphoenolpyruvate. ATP + Pyruvate <=> ADP + Phosphoenolpyruvate (R00200, EC 2.7.1.40). Catalysed by pyruvate kinase: O3O_13780, O3O_14965.
* Pyruvate <=> Acetyl-CoA. Pyruvate + CoA + NAD+ <=> Acetyl-CoA + CO2 + NADH + H+ (R00209, EC 1.2.1.104). Catalysed by pyruvate dehydrogenase E1 component: aceE (O3O_04390); dihydrolipoyl dehydrogenase: O3O_04400; pyruvate dehydrogenase E2 component (dihydrolipoyllysine-residue acetyltransferase): aceF (O3O_04395).
* Pyruvate <=> Acetyl-CoA. 2 Reduced ferredoxin + Acetyl-CoA + CO2 + 2 H+ <=> 2 Oxidized ferredoxin + Pyruvate + CoA (R01196, EC 1.2.7.1). Catalysed by pyruvate-ferredoxin/flavodoxin oxidoreductase: O3O_12045.
* 4-Coumarate <=> 4-Hydroxystyrene. 4-Coumarate <=> 4-Hydroxystyrene + CO2 (R02952, EC 4.1.1.102). Catalysed by flavin prenyltransferase: O3O_17695, O3O_19810.
* Sinapyl alcohol <=> Syringyl lignin (R03919, EC 1.11.1.21). Catalysed by catalase-peroxidase: O3O_01225.
* Dopamine <=> 3,4-Dihydroxyphenylacetaldehyde. Dopamine + H2O + Oxygen <=> 3,4-Dihydroxyphenylacetaldehyde + Ammonia + Hydrogen peroxide (R04300, EC 1.4.3.21). Catalysed by primary-amine oxidase: tynA (O3O_12090).
* L-Tyrosine <=> 3-(4-Hydroxyphenyl)pyruvate. L-Tyrosine + 2-Oxoglutarate <=> 3-(4-Hydroxyphenyl)pyruvate + L-Glutamate (R00734, EC 2.6.1.1, 2.6.1.57, 2.6.1.9). Catalysed by aspartate aminotransferase: O3O_08590; histidinol-phosphate aminotransferase: O3O_16310; aromatic-amino-acid transaminase: O3O_01770.
* Coniferyl alcohol <=> Guaiacyl lignin (R02596, EC 1.11.1.21). Catalysed by catalase-peroxidase: O3O_01225.
* 4-Coumaryl alcohol <=> p-Hydroxyphenyl lignin (R04007, EC 1.11.1.21). Catalysed by catalase-peroxidase: O3O_01225.
* Dimethylallyl diphosphate <=> tRNA containing 6-isopentenyladenosine. Dimethylallyl diphosphate + tRNA adenine <=> Diphosphate + tRNA containing 6-isopentenyladenosine (R01122, EC 2.5.1.75). Catalysed by tRNA dimethylallyltransferase: miaA (O3O_02595).
* Dimethylallyl diphosphate <=> 1-Hydroxy-2-methyl-2-butenyl 4-diphosphate. Dimethylallyl diphosphate + 2 Oxidized ferredoxin + H2O <=> 1-Hydroxy-2-methyl-2-butenyl 4-diphosphate + 2 Reduced ferredoxin + 2 H+ (R08210, EC 1.17.7.4). Catalysed by 4-hydroxy-3-methylbut-2-en-1-yl diphosphate reductase: ispH.
* Menaquinone <=> Menaquinol. Menaquinone + H+ + NADH <=> Menaquinol + NAD+ (R02964, EC 1.6.5.2). Catalysed by NAD(P)H dehydrogenase (quinone): O3O_08975; NAD(P)H dehydrogenase (quinone): O3O_02810.
* Isochorismate <=> (2S,3S)-2,3-Dihydro-2,3-dihydroxybenzoate. Isochorismate + H2O <=> (2S,3S)-2,3-Dihydro-2,3-dihydroxybenzoate + Pyruvate (R03037, EC 3.3.2.1). Catalysed by bifunctional isochorismate lyase / aryl carrier protein: O3O_06680.
* (2S,3S)-2,3-Dihydro-2,3-dihydroxybenzoate <=> 2,3-Dihydroxybenzoate. (2S,3S)-2,3-Dihydro-2,3-dihydroxybenzoate + NAD+ <=> 2,3-Dihydroxybenzoate + NADH + H+ (R01505, EC 1.3.1.28). Catalysed by 2,3-dihydro-2,3-dihydroxybenzoate dehydrogenase: O3O_06685.
* 2,3-Dihydroxybenzoate <=> Enterochelin. 6 ATP + 3 2,3-Dihydroxybenzoate + 3 L-Serine <=> Enterochelin + 6 AMP + 6 Diphosphate (R07644, EC 6.3.2.14). Catalysed by bifunctional isochorismate lyase / aryl carrier protein: O3O_06680; enterobactin synthetase component D / holo-[acyl-carrier protein] synthase: O3O_06615; 2,3-dihydroxybenzoate---[aryl-carrier protein] ligase: entE (O3O_06675); L-serine---[L-seryl-carrier protein] ligase: entF (O3O_06635).
* Isochorismate <=> Salicylate. Isochorismate <=> Salicylate + Pyruvate (R06602, EC 4.2.99.21). Catalysed by salicylate synthetase: O3O_15895.
* Phylloquinol <=> Phylloquinone. Phylloquinone + NADH + H+ <=> Phylloquinol + NAD+ (R03816, EC 1.6.5.2). Catalysed by NAD(P)H dehydrogenase (quinone): O3O_08975; NAD(P)H dehydrogenase (quinone): O3O_02810.
* L-Valine <=> 3-Methyl-2-oxobutanoic acid. L-Valine + Pyruvate <=> 3-Methyl-2-oxobutanoic acid + L-Alanine (R01215, EC 2.6.1.66). Catalysed by valine--pyruvate aminotransferase: avtA (O3O_24680); alanine-synthesizing transaminase: O3O_17585.
* 2-Oxoglutarate <=> Succinyl-CoA. 2-Oxoglutarate + CoA + NAD+ <=> Succinyl-CoA + CO2 + NADH + H+ (R08549, EC 1.2.1.105). Catalysed by 2-oxoglutarate dehydrogenase E1 component: sucA (O3O_07275); dihydrolipoyl dehydrogenase: O3O_04400; 2-oxoglutarate dehydrogenase E2 component (dihydrolipoamide succinyltransferase): O3O_07280.
* L-Glutamate <=> 2-Oxoglutarate. 2 L-Glutamate + NADP+ <=> L-Glutamine + 2-Oxoglutarate + NADPH + H+ (R00114, EC 1.4.1.13). Catalysed by glutamate synthase (NADPH) large chain: gltB (O3O_22765); glutamate synthase (NADPH) small chain: gltD (O3O_22770).
* L-Glutamate <=> L-Glutamyl 5-phosphate. ATP + L-Glutamate <=> ADP + L-Glutamyl 5-phosphate (R00239, EC 2.7.2.11). Catalysed by glutamate 5-kinase: O3O_05125.
* L-Glutamate <=> N-Acetyl-L-glutamate. Acetyl-CoA + L-Glutamate <=> CoA + N-Acetyl-L-glutamate (R00259, EC 2.3.1.1). Catalysed by amino-acid N-acetyltransferase: O3O_20230.
* N-Acetyl-L-glutamate <=> N-Acetyl-L-glutamate 5-phosphate. ATP + N-Acetyl-L-glutamate <=> ADP + N-Acetyl-L-glutamate 5-phosphate (R02649, EC 2.7.2.8). Catalysed by acetylglutamate kinase: O3O_01310.
* Uroporphyrinogen I <=> Coproporphyrinogen I. Uroporphyrinogen I <=> Coproporphyrinogen I + 4 CO2 (R04972, EC 4.1.1.37). Catalysed by uroporphyrinogen decarboxylase: hemE.
* Heme <=> Heme O. Heme + H2O + trans,trans-Farnesyl diphosphate <=> Heme O + Diphosphate (R07411, EC 2.5.1.141). Catalysed by heme o synthase: O3O_05945.
* 3-Phospho-D-glycerate <=> 3-Phospho-D-glyceroyl phosphate. ATP + 3-Phospho-D-glycerate <=> ADP + 3-Phospho-D-glyceroyl phosphate (R01512, EC 2.7.2.3). Catalysed by phosphoglycerate kinase: pgk (O3O_20810).
* 3-Phospho-D-glycerate <=> 3-Phosphonooxypyruvate. 3-Phospho-D-glycerate + NAD+ <=> 3-Phosphonooxypyruvate + NADH + H+ (R01513, EC 1.1.1.95). Catalysed by D-3-phosphoglycerate dehydrogenase / 2-oxoglutarate reductase: O3O_20745.
* L-Serine <=> Pyruvate. L-Serine <=> Pyruvate + Ammonia (R00220, EC 4.3.1.17, 4.3.1.19). Catalysed by L-serine dehydratase: O3O_14745, O3O_20140, O3O_22265; threonine dehydratase: O3O_00335, O3O_22290.
* L-Serine <=> O-Phospho-L-serine. O-Phospho-L-serine + H2O <=> L-Serine + Orthophosphate (R00582, EC 3.1.3.3). Catalysed by phosphoserine phosphatase: serB (O3O_03775).
* O-Phospho-L-serine <=> 3-Phosphonooxypyruvate. O-Phospho-L-serine + 2-Oxoglutarate <=> 3-Phosphonooxypyruvate + L-Glutamate (R04173, EC 2.6.1.52). Catalysed by phosphoserine aminotransferase: O3O_08475.
* L-Cystathionine <=> L-Homocysteine. L-Cystathionine + H2O <=> L-Homocysteine + Ammonia + Pyruvate (R01286, EC 4.4.1.13). Catalysed by cysteine-S-conjugate beta-lyase: O3O_21760; cysteine-S-conjugate beta-lyase: O3O_13510.
* L-Homocysteine <=> L-Methionine. 5-Methyltetrahydrofolate + L-Homocysteine <=> Tetrahydrofolate + L-Methionine (R00946, EC 2.1.1.13). Catalysed by 5-methyltetrahydrofolate--homocysteine methyltransferase: metH (O3O_01560).
* 2-(2'-Methylthio)ethylmalic acid <=> 3-(2'-Methylthio)ethylmalic acid (R08620, EC 4.2.1.170). Catalysed by 3-isopropylmalate/(R)-2-methylmalate dehydratase large subunit: O3O_04195.
* 2-Oxo-5-methylthiopentanoic acid <=> Homomethionine. 2-Oxo-5-methylthiopentanoic acid + L-Amino acid <=> Homomethionine + 2-Oxo acid (R08622, EC 2.6.1.-). Catalysed by branched-chain amino acid aminotransferase: O3O_00325.
* L-Homocysteine <=> L-Methionine. 5-Methyltetrahydropteroyltri-L-glutamate + L-Homocysteine <=> Tetrahydropteroyltri-L-glutamate + L-Methionine (R04405, EC 2.1.1.14). Catalysed by 5-methyltetrahydropteroyltriglutamate--homocysteine methyltransferase: O3O_00625.
* D-Glycerate <=> 2-Phospho-D-glycerate. D-Glycerate + ATP <=> 2-Phospho-D-glycerate + ADP (R08572, EC 2.7.1.165). Catalysed by glycerate 2-kinase: O3O_06365, O3O_22325.
* 2-Phospho-D-glycerate <=> Phosphoenolpyruvate. 2-Phospho-D-glycerate <=> Phosphoenolpyruvate + H2O (R00658, EC 4.2.1.11). Catalysed by enolase 1/2/3: eno (O3O_20035).
* 2-Phospho-D-glycerate <=> 3-Phospho-D-glycerate (R01518, EC 5.4.2.11, 5.4.2.12). Catalysed by 2,3-bisphosphoglycerate-dependent phosphoglycerate mutase: gpmA (O3O_07395); 2,3-bisphosphoglycerate-independent phosphoglycerate mutase: O3O_24905; 2,3-bisphosphoglycerate-dependent phosphoglycerate mutase: O3O_03810.
* Ammonia <=> Carbamoyl phosphate. ATP + Ammonia + HCO3- <=> ADP + Carbamoyl phosphate + H2O (R00150, EC 2.7.2.2). Catalysed by carbamate kinase: O3O_05415, O3O_06400, O3O_20550.
* Ammonia <=> L-Glutamine. L-Glutamine + H2O <=> L-Glutamate + Ammonia (R00256, EC 3.5.1.2, 6.3.5.5). Catalysed by glutaminase: O3O_06230, O3O_12775; carbamoyl-phosphate synthase large subunit: carB; carbamoyl-phosphate synthase small subunit: O3O_04000.
* L-Proline <=> (S)-1-Pyrroline-5-carboxylate. L-Proline + NAD+ <=> (S)-1-Pyrroline-5-carboxylate + NADH + H+ (R01248, EC 1.5.1.2). Catalysed by pyrroline-5-carboxylate reductase: O3O_05715.
* L-Proline <=> (S)-1-Pyrroline-5-carboxylate. L-Proline + NADP+ <=> (S)-1-Pyrroline-5-carboxylate + NADPH + H+ (R01251, EC 1.5.1.2). Catalysed by pyrroline-5-carboxylate reductase: O3O_05715.
* L-Proline <=> (S)-1-Pyrroline-5-carboxylate. L-Proline + Quinone <=> (S)-1-Pyrroline-5-carboxylate + Hydroquinone (R01253, EC 1.5.5.2). Catalysed by RHH-type transcriptional regulator, proline utilization regulon repressor / proline dehydrogenase / delta 1-pyrroline-5-carboxylate dehydrogenase: putA (O3O_09380).
* ATP + Glycerol <=> ADP + sn-Glycerol 3-phosphate (R00847, EC 2.7.1.30). Catalysed by glycerol kinase: glpK (O3O_01105).
* Links Glycerol and Glycerone. Glycerol + NAD+ <=> Glycerone + NADH + H+ (R01034, EC 1.1.1.6). Catalysed by glycerol dehydrogenase: gldA (O3O_01245).
* Phosphatidate <=> CDP-diacylglycerol. CDP-diacylglycerol + H2O <=> CMP + Phosphatidate (R01797, EC 3.6.1.26). Catalysed by CDP-diacylglycerol pyrophosphatase: O3O_01065.
* CDP-diacylglycerol <=> Phosphatidylserine. CDP-diacylglycerol + L-Serine <=> CMP + Phosphatidylserine (R01800, EC 2.7.8.8). Catalysed by CDP-diacylglycerol---serine O-phosphatidyltransferase: pssA (O3O_19170).
* Phosphatidylserine <=> Phosphatidylethanolamine. Phosphatidylserine <=> Phosphatidylethanolamine + CO2 (R02055, EC 4.1.1.65). Catalysed by phosphatidylserine decarboxylase: psd (O3O_02555).
* Phosphatidate <=> CDP-diacylglycerol. CTP + Phosphatidate <=> Diphosphate + CDP-diacylglycerol (R01799, EC 2.7.7.41). Catalysed by phosphatidate cytidylyltransferase: cdsA (O3O_04685), O3O_12180.
* Phosphatidate <=> 1-Acyl-sn-glycerol 3-phosphate. Phosphatidate + CoA <=> 1-Acyl-sn-glycerol 3-phosphate + Acyl-CoA (R02241, EC 2.3.1.51). Catalysed by 1-acyl-sn-glycerol-3-phosphate acyltransferase: O3O_21805.
* 1,2-Diacyl-sn-glycerol <=> Phosphatidate. ATP + 1,2-Diacyl-sn-glycerol <=> ADP + Phosphatidate (R02240, EC 2.7.1.107). Catalysed by diacylglycerol kinase (ATP): O3O_01710.
* Phosphatidylcholine <=> (9Z,12Z,15Z)-Octadecatrienoic acid. Phosphatidylcholine + H2O <=> 1-Acyl-sn-glycero-3-phosphocholine + (9Z,12Z,15Z)-Octadecatrienoic acid (R07859, EC 3.1.1.4). Catalysed by phospholipase A1/A2: O3O_00585.
* Phosphatidylcholine <=> (9Z,12Z,15Z)-Octadecatrienoic acid. Phosphatidylcholine + H2O <=> 2-Acyl-sn-glycero-3-phosphocholine + (9Z,12Z,15Z)-Octadecatrienoic acid (R07860, EC 3.1.1.32). Catalysed by phospholipase A1/A2: O3O_00585.
* ADP <=> ATP. ATP + NDP <=> ADP + Nucleoside triphosphate (R00331, EC 2.7.4.6). Catalysed by nucleoside-diphosphate kinase: ndk (O3O_18825).
* L-Glutamate 5-semialdehyde <=> L-Glutamyl 5-phosphate. L-Glutamate 5-semialdehyde + Orthophosphate + NADP+ <=> L-Glutamyl 5-phosphate + NADPH + H+ (R03313, EC 1.2.1.41). Catalysed by glutamate-5-semialdehyde dehydrogenase: proA (O3O_05130).
